Shewanella_baltica_S4_bc04__testmultiplegenomes_RAST_fbamodel_SEED_model (TheMEMOLab/SalmonMicrobialGenomeAtlas_SMGA): Nicotinate and nicotinamide metabolism
Organism: Shewanella baltica
14 reactions and 22 genes.
The model file names no subsystems; reactions are grouped by the subsystem or pathway that their identifiers have in BiGG, VMH, KEGG or MetaCyc, so a group may be only a fragment of its pathway.

1. NADPH:NAD+ oxidoreductase (B-specific), EC 1.6.1.1, 1.6.1.2, 1.6.1.3
   NAD + NADPH -> NADH + NADP  (cytosol_0)
   Genes: (Shewanella_baltica_S4_bc04__testmultiplegenomes.RAST.CDS.4682 or Shewanella_baltica_S4_bc04__testmultiplegenomes.RAST.CDS.4683) or (Shewanella_baltica_S4_bc04__testmultiplegenomes.RAST.CDS.4683 or Shewanella_baltica_S4_bc04__testmultiplegenomes.RAST.CDS.4682) or Shewanella_baltica_S4_bc04__testmultiplegenomes.RAST.CDS.4684

2. ATP:NAD+ 2'-phosphotransferase, EC 2.7.1.23
   ATP + NAD <-> NADP + ADP + H+  (cytosol_0)
   Genes: Shewanella_baltica_S4_bc04__testmultiplegenomes.RAST.CDS.1749 or Shewanella_baltica_S4_bc04__testmultiplegenomes.RAST.CDS.1750 or Shewanella_baltica_S4_bc04__testmultiplegenomes.RAST.CDS.1748

3. Nicotinamide ribonucleotide phosphohydrolase, EC 3.1.3.5
   H2O + Nicotinamide ribonucleotide -> Phosphate + N-Ribosylnicotinamide  (cytosol_0)
   Genes: (Shewanella_baltica_S4_bc04__testmultiplegenomes.RAST.CDS.4065 or Shewanella_baltica_S4_bc04__testmultiplegenomes.RAST.CDS.2355) or (Shewanella_baltica_S4_bc04__testmultiplegenomes.RAST.CDS.1594 or Shewanella_baltica_S4_bc04__testmultiplegenomes.RAST.CDS.1595)

4. N-Ribosylnicotinamide:orthophosphate ribosyltransferase, EC 2.4.2.1
   Phosphate + N-Ribosylnicotinamide <-> H+ + Nicotinamide + Ribose 1-phosphate  (cytosol_0)
   Genes: Shewanella_baltica_S4_bc04__testmultiplegenomes.RAST.CDS.3407 or Shewanella_baltica_S4_bc04__testmultiplegenomes.RAST.CDS.1471

5. nicotinamide D ribonucleotide diphosphate phospho alpha D ribosyltransferase, EC 2.4.2.12
   PPi + Nicotinamide ribonucleotide <-> PRPP + Nicotinamide  (cytosol_0)
   Genes: Shewanella_baltica_S4_bc04__testmultiplegenomes.RAST.CDS.2335

6. Nicotinate nucleotide pyrophosphate phosphoribosyltransferase carboxylating, EC 2.4.2.19
   H+ + PRPP + Quinolinate -> CO2 + PPi + Nicotinate ribonucleotide  (cytosol_0)
   Genes: Shewanella_baltica_S4_bc04__testmultiplegenomes.RAST.CDS.605

7. Nicotinate D-ribonucleotide phosphohydrolase, EC 3.1.3.5
   H2O + Nicotinate ribonucleotide -> Phosphate + Nicotinate D-ribonucleoside  (cytosol_0)
   Genes: (Shewanella_baltica_S4_bc04__testmultiplegenomes.RAST.CDS.1594 or Shewanella_baltica_S4_bc04__testmultiplegenomes.RAST.CDS.1595) or (Shewanella_baltica_S4_bc04__testmultiplegenomes.RAST.CDS.2355 or Shewanella_baltica_S4_bc04__testmultiplegenomes.RAST.CDS.4065) or (Shewanella_baltica_S4_bc04__testmultiplegenomes.RAST.CDS.1594 or Shewanella_baltica_S4_bc04__testmultiplegenomes.RAST.CDS.3366 or Shewanella_baltica_S4_bc04__testmultiplegenomes.RAST.CDS.3365 or Shewanella_baltica_S4_bc04__testmultiplegenomes.RAST.CDS.1595)

8. Nicotinate D-ribonucleoside:orthophosphate ribosyltransferase, EC 2.4.2.1
   Phosphate + Nicotinate D-ribonucleoside <-> H+ + Niacin + Ribose 1-phosphate  (cytosol_0)
   Genes: Shewanella_baltica_S4_bc04__testmultiplegenomes.RAST.CDS.1471 or Shewanella_baltica_S4_bc04__testmultiplegenomes.RAST.CDS.3407

9. Nicotinamide-D-ribonucleotide amidohydrolase, EC 3.5.1.42
   H2O + Nicotinamide ribonucleotide <-> NH3 + Nicotinate ribonucleotide  (cytosol_0)
   Genes: Shewanella_baltica_S4_bc04__testmultiplegenomes.RAST.CDS.396

10. ATP:nicotinamide-nucleotide adenylyltransferase, EC 2.7.7.1, 2.7.7.18
   ATP + Nicotinate ribonucleotide <-> PPi + Deamido-NAD  (cytosol_0)
   Genes: Shewanella_baltica_S4_bc04__testmultiplegenomes.RAST.CDS.1411 or Shewanella_baltica_S4_bc04__testmultiplegenomes.RAST.CDS.1410

11. deamido NAD plus ammonia ligase AMP forming, EC 6.3.1.5, 6.3.5.1
   ATP + NH3 + Deamido-NAD -> NAD + PPi + AMP + 2 H+  (cytosol_0)
   Genes: Shewanella_baltica_S4_bc04__testmultiplegenomes.RAST.CDS.2422

12. ATP:nicotinamide-nucleotide adenylyltransferase, EC 2.7.7.1, 2.7.7.18
   ATP + Nicotinamide ribonucleotide -> NAD + PPi  (cytosol_0)
   Genes: Shewanella_baltica_S4_bc04__testmultiplegenomes.RAST.CDS.1410 or Shewanella_baltica_S4_bc04__testmultiplegenomes.RAST.CDS.1411

13. L aspartate oxygen oxidoreductase, EC 1.4.3.16
   O2 + L-Aspartate -> H2O2 + H+ + Iminoaspartate  (cytosol_0)
   Genes: Shewanella_baltica_S4_bc04__testmultiplegenomes.RAST.CDS.4239

14. glycerone phosphate iminosuccinate alkyltransferase cyclizing, EC 2.5.1.72
   Glycerone-phosphate + Iminoaspartate -> 2 H2O + Phosphate + Quinolinate  (cytosol_0)
   Genes: Shewanella_baltica_S4_bc04__testmultiplegenomes.RAST.CDS.2997

Genes: Shewanella_baltica_S4_bc04__testmultiplegenomes.RAST.CDS.4682, Shewanella_baltica_S4_bc04__testmultiplegenomes.RAST.CDS.4683, Shewanella_baltica_S4_bc04__testmultiplegenomes.RAST.CDS.4684, Shewanella_baltica_S4_bc04__testmultiplegenomes.RAST.CDS.1749, Shewanella_baltica_S4_bc04__testmultiplegenomes.RAST.CDS.1750, Shewanella_baltica_S4_bc04__testmultiplegenomes.RAST.CDS.1748, Shewanella_baltica_S4_bc04__testmultiplegenomes.RAST.CDS.2997, Shewanella_baltica_S4_bc04__testmultiplegenomes.RAST.CDS.1594, Shewanella_baltica_S4_bc04__testmultiplegenomes.RAST.CDS.1595, Shewanella_baltica_S4_bc04__testmultiplegenomes.RAST.CDS.2355, Shewanella_baltica_S4_bc04__testmultiplegenomes.RAST.CDS.4065, Shewanella_baltica_S4_bc04__testmultiplegenomes.RAST.CDS.3366, Shewanella_baltica_S4_bc04__testmultiplegenomes.RAST.CDS.3365, Shewanella_baltica_S4_bc04__testmultiplegenomes.RAST.CDS.396, Shewanella_baltica_S4_bc04__testmultiplegenomes.RAST.CDS.605, Shewanella_baltica_S4_bc04__testmultiplegenomes.RAST.CDS.2335, Shewanella_baltica_S4_bc04__testmultiplegenomes.RAST.CDS.1411, Shewanella_baltica_S4_bc04__testmultiplegenomes.RAST.CDS.1410, Shewanella_baltica_S4_bc04__testmultiplegenomes.RAST.CDS.3407, Shewanella_baltica_S4_bc04__testmultiplegenomes.RAST.CDS.1471, Shewanella_baltica_S4_bc04__testmultiplegenomes.RAST.CDS.4239, Shewanella_baltica_S4_bc04__testmultiplegenomes.RAST.CDS.2422